GintestinalisAssemblageADH (maureencarey/paradigm): Glycine and Serine Metabolism
Organism: an organism or community that the file does not name
4 reactions and 5 genes.
The model file names no subsystems; reactions are grouped by the subsystem or pathway that their identifiers have in BiGG, VMH, KEGG or MetaCyc, so a group may be only a fragment of its pathway.

1. D-serine dehydrogenase
   Nicotinamide adenine dinucleotide phosphate + D-Serine -> 2-Aminomalonate semialdehyde + H+ + Nicotinamide adenine dinucleotide phosphate - reduced  (cytoplasm)
   Genes: DHA2_151351-t26_1-p1

2. L-serine deaminase, EC 4.3.1.15, 4.3.1.19, 4.3.1.17
   L-Serine -> Ammonium + Pyruvate  (cytoplasm)
   Genes: (DHA2_15090-t26_1-p1 and DHA2_15090-t26_1-p1) or DHA2_12108-t26_1-p1 or DHA2_15090-t26_1-p1 or DHA2_24662-t26_1-p1

3. Glycine C-acetyltransferase, EC 2.3.1.29, 2.3.1.37
   Acetyl-CoA + Glycine -> L-2-Amino-3-oxobutanoate + Coenzyme A  (cytoplasm)
   Genes: DHA2_14374-t26_1-p1

4. L-serine dehydrogenase, EC 1.1.1.276
   Nicotinamide adenine dinucleotide phosphate + L-Serine -> 2-Aminomalonate semialdehyde + H+ + Nicotinamide adenine dinucleotide phosphate - reduced  (cytoplasm)
   Genes: DHA2_151351-t26_1-p1